# Cardiolipin Biosynthesis CL(12:0/16:1(11Z)/18:1(9Z)/26:1(9Z)) (SMP0006572, PW007370)

Organism: Saccharomyces cerevisiae
Category: Metabolite Pathway / Metabolic

## Summary
The biosynthesis of cardiolipin (CL) begins in the endoplasmic reticulum. Glycerone phosphate interacts with an NADPH resulting in the release of NADP and glycerol 3-phosphate. Glycerol 3-phosphate reacts with glycerol-3-phosphate O-acyltransferase resulting in the release of 1-acyl-sn-glycerol 3-phosphate (lysophosphatidic acid or LysoPA). The resulting compound reacts with an acyl-CoA via lysophosphatidate acyltransferase, resulting in the release of a phosphatidic acid (PA or 1,2-diacyl-sn-glycerol 3-phosphate). Phosphatidic acid is transported to the mitochondrial outer membrane. Once in, it gets transported into the mitochondrial inner membrane. The phosphatidic acid reacts with cytidine triphosphate through a phosphatidate cytidyltransferase resulting in the release of a CDP-diacylglycerol (CDP-DG). The resulting compound reacts with a glycerol 3-phosphate through a CDP-diacylglycerol-glycerol-3-phosphate 3-phosphatidyltransferase resulting in the release of cytidine monophosphate and phosphatidylglycerophosphate (PGP). PGP reacts with phosphatidylglycerophosphatase GEP4 resulting in the release of phosphatidylglycerol (PG). PG reacts with a CDP-DG through a cardiolipin synthase resulting in the release of CL and cytidine monophosphate. Cardiolipin remodelling begins with the removal of an acyl chain to form 1-monolysocardiolipin (1-MLCL) via the lipase Cld1p. This is followed by the enzyme Taz1p transferring an acyl chain from a phospholipid (e.g. phosphatidylcholine) to reform cardiolipin.

## Steps
1. Hydrogen Ion + Glycerone phosphate + NADPH => NADP + Glycerol 3-phosphate
2. (2E)-Hexadecenoyl-CoA + Glycerol 3-phosphate => Coenzyme A + 1-palmitoylglycerol 3-phosphate; catalyst: Glycerol-3-phosphate O-acyltransferase (GPT2, SCT1)
3. Palmityl-CoA + 1-palmitoylglycerol 3-phosphate => Coenzyme A + PA(12:0/16:1(11Z)); catalyst: oleoyl-CoA: lysophosphatidate acyltransferase (LOA1, ALE1, TGL4, SLC1, TGL5)
4. Transport: PA(12:0/16:1(11Z)) [Mitochondrial Outer Membrane] => PA(12:0/16:1(11Z)) [Inner Membrane]; transporter: Ups1/Mdm35p heterodimer (UPS1, MDM35)
5. Transport: PA(12:0/16:1(11Z)) [Endoplasmic Reticulum] => PA(12:0/16:1(11Z)) [Mitochondrial Outer Membrane]; transporter: ERMES COMPLEX (MMM1, MDM12, MDM10, MDM34)
6. Cytidine triphosphate + Hydrogen Ion + PA(12:0/16:1(11Z)) => Pyrophosphate + CDP-DG(12:0/16:1(11Z)); catalyst: Phosphatidate cytidylyltransferase (CDS1, TAM41); EC 2.7.7.41
7. Glycerol 3-phosphate + CDP-DG(12:0/16:1(11Z)) => Cytidine monophosphate + PGP(16:0/16:0) + Hydrogen Ion; catalyst: CDP-diacylglycerol--glycerol-3-phosphate 3-phosphatidyltransferase (PGS1); EC 2.7.8.5
8. Water + PGP(16:0/16:0) => PG(16:0/16:0) + Phosphate; catalyst: Phosphatidylglycerophosphatase GEP4, mitochondrial (GEP4); EC 3.1.3.27
9. CDP-DG(18:1(9Z)/26:1(9Z)) + PG(16:0/16:0) => Cytidine monophosphate + Hydrogen Ion + CL(12:0/16:1(11Z)/18:1(9Z)/26:1(9Z)); catalyst: Cardiolipin synthase (CMP-forming) (CRD1); EC 2.7.8.41
10. CL(12:0/16:1(11Z)/18:1(9Z)/26:1(9Z)) => CL(12:0/16:1(11Z)/18:1(9Z)/26:1(9Z)) (the change is not specified)
11. CL(12:0/16:1(11Z)/18:1(9Z)/26:1(9Z)) => 1-MLCL(0:0/16:0/16:0/16:0); catalyst: lipase Cldp1 (CENPK1137D_3078)
12. 1-MLCL(0:0/16:0/16:0/16:0) => 2-MLCL(16:0/16:0/16:0/0:0)
13. 2-MLCL(16:0/16:0/16:0/0:0) => 2-MLCL(16:0/16:0/16:0/0:0) (the change is not specified)
14. 2-MLCL(16:0/16:0/16:0/0:0) => CL(12:0/16:1(11Z)/18:1(9Z)/26:1(9Z)); catalyst: transacylase Taz1p (CENPK1137D_1833)

## Proteins
Glycerol-3-phosphate O-acyltransferase 2 (GPT2, P36148); Glycerol-3-phosphate O-acyltransferase 1 (SCT1, P32784); acyl-CoA:lyso-phospholipid acyltransferase (ALE1, Q08548); Probable 1-acyl-sn-glycerol-3-phosphate acyltransferase (SLC1, P33333); Lipase 4 (TGL4, P36165); Lysophosphatidic acid:oleoyl-CoA acyltransferase 1 (LOA1, Q06508); Lipase 5 (TGL5, Q12043); CDP-diacylglycerol--glycerol-3-phosphate 3-phosphatidyltransferase (PGS1, P25578); Phosphatidate cytidylyltransferase, mitochondrial (TAM41, P53230); Phosphatidylglycerophosphatase GEP4, mitochondrial (GEP4, P38812); Protein UPS1, mitochondrial (UPS1, Q05776); Mitochondrial distribution and morphology protein 34 (MDM34, P53083); Phosphatidate cytidylyltransferase (CDS1, P38221); Mitochondrial distribution and morphology protein 35 (MDM35, O60200); Maintenance of mitochondrial morphology protein 1 (MMM1, P41800); Mitochondrial distribution and morphology protein 10 (MDM10, P18409); Mitochondrial distribution and morphology protein 12 (MDM12, Q92328); Cardiolipin synthase (CMP-forming) (CRD1, Q07560); lipase Cldp1 (CENPK1137D_3078, N1P9W4); transacylase Taz1p (CENPK1137D_1833, N1NWI7)

## Metabolites
(2E)-Hexadecenoyl-CoA; 1-MLCL(0:0/16:0/16:0/16:0); 1-palmitoylglycerol 3-phosphate; 2-MLCL(16:0/16:0/16:0/0:0); CDP-DG(12:0/16:1(11Z)); CDP-DG(18:1(9Z)/26:1(9Z)); CL(12:0/16:1(11Z)/18:1(9Z)/26:1(9Z)); Coenzyme A; Cytidine monophosphate; Cytidine triphosphate; Glycerol 3-phosphate; Glycerone phosphate; Hydrogen Ion; NADP; NADPH; PA(12:0/16:1(11Z)); PG(16:0/16:0); PGP(16:0/16:0); Palmityl-CoA; Phosphate; Pyrophosphate; Water

## References
PMID 8196651, PMID 7961476, PMID 15210723, PMID 7476212, PMID 8789261, PMID 9169874, PMID 11544256, PMID 8196765, PMID 24374639, PMID 7608137, PMID 1332308, PMID 8972579, PMID 8203164